One subsystem of YL45 (AGStecher/OMM12-Resource), a genome-scale metabolic model of Turicimonas muris: 6 reactions and 5 genes.

reaction | equation | compartment | EC | gene rule | PMID
(R)-3-Hydroxytetradecanoly-[acyl-carrier-protein]:UDP-N-acetyl-glucosamine 3-O-(3-hydroxytetradecanoyl)transferase | UDP-N-acetylglucosamine + HMA -> UDP-3-O-(beta-hydroxymyristoyl)-N-acetylglucosamine + ACP | cytosol | 2.3.1.129 | QQQ97140_1 | -
UDP-3-O-[(3R)-3-hydroxymyristoyl]-N-acetylglucosamine amidohydrolase | H2O + UDP-3-O-(beta-hydroxymyristoyl)-N-acetylglucosamine <-> Acetate + UDP-3-O-(beta-hydroxymyristoyl)-D-glucosamine | cytosol | 3.5.1.108 | QQQ95905_1 | -
(3R)-3-hydroxymyristoyl-[acyl-carrier protein]:UDP-3-O-[(3R)-3-hydroxymyristoyl]-alpha-D-glucosamine N-acetyltransferase | UDP-3-O-(beta-hydroxymyristoyl)-D-glucosamine + HMA -> H+ + UDP-2,3-bis(3-hydroxytetradecanoyl)glucosamine + ACP | cytosol | 2.3.1.191 | QQQ97142_1 | -
UDP-2,3-bis[(3R)-3-hydroxymyristoyl]-alpha-D-glucosamine 2,3-bis[(3R)-3-hydroxymyristoyl]-beta-D-glucosaminyl 1-phosphate phosphohydrolase | H2O + UDP-2,3-bis(3-hydroxytetradecanoyl)glucosamine -> 2 H+ + UMP + Lipid X | cytosol | 3.6.1.54 | - | -
UDP-2,3-bis(3-hydroxytetradecanoyl)glucosamine:2,3-bis-(3-hydroxytetradecanoyl)-alpha-D-glucosaminyl-1-phosphate 2,3-bis(3-hydroxytetradecanoyl)-glucosaminyltransferase | UDP-2,3-bis(3-hydroxytetradecanoyl)glucosamine + Lipid X <-> UDP + Lipid A disaccharide | cytosol | 2.4.1.182 | QQQ97139_1 | -
ATP:2,3,2',3'-tetrakis(3-hydroxytetradecanoyl)-D-glucosaminyl-beta-D-1,6-glucosaminyl-alpha-phosphate 4-O'-phosphotransferase | ATP + Lipid A disaccharide -> H+ + ADP + Lipid IV(A) | cytosol | 2.7.1.130 | QQQ98049_1 | -

Subsystem: lipid IVA biosynthesis (P. gingivalis)